One subsystem of Path2Models BMID000000141111, a genome-scale metabolic model of Zunongwangia profunda (strain DSM 18752 / CCTCC AB 206139 / SM-A87): 2 reactions and 1 gene.
The model assigns no subsystems; reactions are grouped by the KEGG pathway of their KEGG reaction, so a group may be only a fragment of its pathway. Arrows are two-way because the pipeline did not curate directions.

1. retinol:NAD+ oxidoreductase, EC 1.1.1.1, 1.1.1.105
   H(+) + NADH(2-) + retinal <=> all-trans-retinol + NAD(+)  (intracellular)
   Genes: ZPR_RS08085

2. retinol: NADP+ oxidoreductase, EC 1.1.1.-, 1.1.1.105, 1.1.1.300
   H(+) + retinal + NADPH <=> all-trans-retinol + NADP(+)  (intracellular)
   Genes: ZPR_RS08085

Subsystem: Retinol metabolism